RAW264_7_without metabolites (mabouelkheirdepauw/modelwithoutmetabolites): Leucine
Organism: Mus musculus
26 reactions and 26 genes.

reaction | equation | compartment | EC | gene rule | PMID
Isoleucine transaminase | 2-Oxoglutarate + L-Isoleucine <=> (S)-3-Methyl-2-oxopentanoate + L-Glutamate | cytoplasm | 2.6.1.42 | Bcat1 | -
Leucine transaminase | 2-Oxoglutarate + L-Leucine <=> 4-Methyl-2-oxopentanoate + L-Glutamate | cytoplasm | 2.6.1.42, 2.6.1.6, 2.6.1.67 | Bcat1 | -
Valine transaminase | 2-Oxoglutarate + L-Valine <=> 3-Methyl-2-oxobutanoate + L-Glutamate | cytoplasm | 2.6.1.42, 2.6.1.6 | Bcat1 | -
Isoleucine transaminase  mitochondrial | 2-Oxoglutarate + L-Isoleucine <=> (S)-3-Methyl-2-oxopentanoate + L-Glutamate | mitochondrion | 2.6.1.42 | Bcat2 | -
2-oxoisovalerate dehydrogenase (acylating; 3-methyl-2-oxopentanoate), mitochondrial | (S)-3-Methyl-2-oxopentanoate + Coenzyme A + Nicotinamide adenine dinucleotide => 2-Methylbutanoyl-CoA + CO2 + Nicotinamide adenine dinucleotide - reduced | mitochondrion | 1.2.1, 1.2.1.25 | (Dbt) and (Bckdhb and Bckdha) and (Dld) or (Dbt) and (Dld) and (Bckdhb and Bckdha) | -
2-methylacyl-coa dehydrogenase, trans-2-Methylbut-2-enoyl-CoA forming | 2-Methylbutanoyl-CoA + Flavin adenine dinucleotide oxidized => trans-2-Methylbut-2-enoyl-CoA + Flavin adenine dinucleotide reduced | mitochondrion | 1.3.99.3 | (Acadsb) or (Acadm) | -
Enoyl-coa hydratase, 3-Hydroxy-2-methylbutyryl-CoA forming | trans-2-Methylbut-2-enoyl-CoA + H2O <=> (S)-3-Hydroxy-2-methylbutyryl-CoA | mitochondrion | 4.2.1.17 | (Echs1) or (Hadha) and (Hadhb-ps) | -
(2S,3S)-3-hydroxy-2-methylbutanoyl-CoA:NAD+ oxidoreductase | (S)-3-Hydroxy-2-methylbutyryl-CoA + Nicotinamide adenine dinucleotide <=> 2-Methyl-3-acetoacetyl-CoA + H+ + Nicotinamide adenine dinucleotide - reduced | mitochondrion | 1.1.1.178, 1.1.1.35 | Hsd17b10 | -
Acetyl-CoA C-acyltransferase | 2-Methyl-3-acetoacetyl-CoA + Coenzyme A <=> Acetyl-CoA + Propanoyl-CoA | mitochondrion | 2.3.1.16, 2.3.1.9 | Acat1 | -
Propionyl-CoA carboxylase, mitochondrial | ATP + Bicarbonate + Propanoyl-CoA => ADP + H+ + (S)-Methylmalonyl-CoA + Phosphate | mitochondrion | 6.4.1.3 | Pccb and Pcca | -
Methylmalonyl-CoA epimerase/racemase | (R)-Methylmalonyl-CoA <=> (S)-Methylmalonyl-CoA | mitochondrion | 5.1.99.1 | Mcee | -
Leucine transaminase  mitochondrial | 2-Oxoglutarate + L-Leucine <=> 4-Methyl-2-oxopentanoate + L-Glutamate | mitochondrion | 2.6.1.42, 2.6.1.6, 2.6.1.67 | Bcat2 | -
2-oxoisovalerate dehydrogenase (acylating; 4-methyl-2-oxopentaoate), mitochondrial | 4-Methyl-2-oxopentanoate + Coenzyme A + Nicotinamide adenine dinucleotide => CO2 + Isovaleryl-CoA + Nicotinamide adenine dinucleotide - reduced | mitochondrion | 1.2.1, 1.2.1.25 | (Dbt) and (Bckdhb and Bckdha) and (Dld) or (Dbt) and (Dld) and (Bckdhb and Bckdha) | -
Isovaleryl-coa dehydrogenase | Flavin adenine dinucleotide oxidized + Isovaleryl-CoA => 3-Methylbut-2-enoyl-CoA + Flavin adenine dinucleotide reduced | mitochondrion | 1.3.8.4, 1.3.8.7, 1.3.99.10 | Ivd | -
Methylcrotonoyl-CoA carboxylase, mitochondrial | 3-Methylbut-2-enoyl-CoA + ATP + Bicarbonate <=> 3-Methylglutaconyl-CoA + ADP + H+ + Phosphate | mitochondrion | 6.4.1.4 | Mccc1 and Mccc2 | -
Methylglutaconyl-coa hydratase | 3-Methylglutaconyl-CoA + H2O <=> Hydroxymethylglutaryl-CoA | mitochondrion | 4.2.1.18 | Auh | -
VALTAm | 2-Oxoglutarate + L-Valine <=> 3-Methyl-2-oxobutanoate + L-Glutamate | mitochondrion | - | Bcat2 | -
2-oxoisovalerate dehydrogenase (acylating; 3-methyl-2-oxobutanoate), mitochondrial | 3-Methyl-2-oxobutanoate + Coenzyme A + Nicotinamide adenine dinucleotide => CO2 + Isobutyryl-CoA + Nicotinamide adenine dinucleotide - reduced | mitochondrion | 1.2.1.25 | (Dbt) and (Bckdhb and Bckdha) and (Dld) or (Dbt) and (Dld) and (Bckdhb and Bckdha) | -
2-methylacyl-coa dehydrogenase, 2-Methylprop-2-enoyl-CoA forming | Flavin adenine dinucleotide oxidized + Isobutyryl-CoA => 2-Methylprop-2-enoyl-CoA + Flavin adenine dinucleotide reduced | mitochondrion | 1.3.8, 1.3.99.3 | (Acadm) or (Acad8) | -
Enoyl-coa hydratase, 3-Hydroxyisobutyryl-CoA forming | 2-Methylprop-2-enoyl-CoA + H2O <=> (S)-3-Hydroxyisobutyryl-CoA | mitochondrion | 4.2.1.17 | (Echs1) or (Hadha) and (Hadhb-ps) | -
3-hydroxyisobutyryl-CoA hydrolase, mitochondrial | (S)-3-Hydroxyisobutyryl-CoA + H2O => 3-Hydroxy-2-methylpropanoate + Coenzyme A + H+ | mitochondrion | 3.1.2.4 | - | -
3-hydroxyisobutyrate dehydrogenase, mitochondrial | 3-Hydroxy-2-methylpropanoate + Nicotinamide adenine dinucleotide <=> 2-Methyl-3-oxopropanoate + H+ + Nicotinamide adenine dinucleotide - reduced | mitochondrion | 1.1.1.31 | Hibadh | -
Methylmalonate-semialdehyde dehydrogenase | 2-Methyl-3-oxopropanoate + Coenzyme A + Nicotinamide adenine dinucleotide => CO2 + Nicotinamide adenine dinucleotide - reduced + Propanoyl-CoA | mitochondrion | 1.2.1.27 | Aldh6a1 | -
Malonate-semialdehyde dehydrogenase (acetylating), mitochondrial | 2-Methyl-3-oxopropanoate + Coenzyme A + Nicotinamide adenine dinucleotide => H+ + (R)-Methylmalonyl-CoA + Nicotinamide adenine dinucleotide - reduced | mitochondrion | 1.2.1.18 | - | -
Methylmalonyl-CoA mutase | (R)-Methylmalonyl-CoA <=> Succinyl-CoA | mitochondrion | 5.4.99.2 | Mmut | -
3-oxoacid CoA-transferase | Acetoacetate + Succinyl-CoA <=> Acetoacetyl-CoA + Succinate | mitochondrion | 2.8.3.5 | (Oxct1) or (Oxct2b) | -